AGORA2 Staphylococcus aureus subsp aureus CIG1267: CoA synthesis
Organism: Staphylococcus aureus subsp aureus CIG1267
11 reactions and 10 genes.

1. acyl-carrier protein synthase, EC 2.7.8.7
   apoprotein + Coenzyme A -> acyl carrier protein + proton + adenosine 3,5-bismonophosphate(4-)  (cytosol)
   Genes: DH62_RS18490

2. 3-methyl-2-oxobutanoate hydroxymethyltransferase, EC 2.1.2.11
   3-methyl-2-oxobutanoate + Water + 5,10-Methylenetetrahydrofolate -> 2-Dehydropantoate + 5,6,7,8-Tetrahydrofolate  (cytosol)
   Genes: 931452.3.425.peg

3. 2-dehydropantoate 2-reductase, EC 1.1.1.169
   2-Dehydropantoate + proton + Nicotinamide adenine dinucleotide phosphate - reduced -> Nicotinamide adenine dinucleotide phosphate + (R)-Pantoate  (cytosol)
   Genes: 931452.3.279.peg or 931452.3.426.peg

4. pantothenate synthase, EC 6.3.2.1
   beta-alanine + ATP + (R)-Pantoate -> AMP + proton + (R)-Pantothenate + Diphosphate  (cytosol)
   Genes: 931452.3.424.peg

5. Pantothenate Kinase, EC 2.7.1.33
   ATP + (R)-Pantothenate -> D-4-Phosphopantothenate + ADP + proton  (cytosol)
   Genes: 931452.3.2845_8.peg

6. Phosphopantothenate-Cysteine Ligase, EC 6.3.2.-, 6.3.2.5
   D-4-Phosphopantothenate + ATP + L-cysteine -> N-((R)-4-Phosphopantothenoyl)-L-cysteine + AMP + proton + Diphosphate  (cytosol)
   Genes: DH62_RS12575

7. Phosphopantothenoylcysteine Decarboxylase, EC 4.1.1.36
   N-((R)-4-Phosphopantothenoyl)-L-cysteine + proton -> Carbon dioxide + Pantetheine 4-phosphate  (cytosol)
   Genes: 931452.3.1692.peg

8. Phosphopantetheine Adenylyltransferase (Ec 2.7.7.3)
   ATP + proton + Pantetheine 4-phosphate -> Dephospho-CoA + Diphosphate  (cytosol)
   Genes: 931452.3.1601_15.peg

9. Dephospho Coenzyme A Kinase, EC 2.7.1.24
   ATP + Dephospho-CoA -> ADP + Coenzyme A + proton  (cytosol)
   Genes: 931452.3.2274_12.peg

10. ATP:Pantothenate 4-Phosphotransferase, EC 2.7.1.33
   ATP + pantetheine <-> ADP + proton + Pantetheine 4-phosphate  (cytosol)
   Genes: 931452.3.2845_8.peg

11. (R)-4-Phosphopantothenate:L-Cysteine Ligase Ec:6.3.2.5
   D-4-Phosphopantothenate + CTP + L-cysteine -> N-((R)-4-Phosphopantothenoyl)-L-cysteine + CMP + proton + Diphosphate  (cytosol)
   Genes: 931452.3.1692.peg

Genes: DH62_RS18490, 931452.3.2274_12.peg, 931452.3.279.peg, 931452.3.426.peg, 931452.3.425.peg, 931452.3.424.peg, 931452.3.2845_8.peg, 931452.3.1692.peg, DH62_RS12575, 931452.3.1601_15.peg